A KEGG organism pathway
Organism: Vreelandella neptunia MSP3 (Prokaryotes > Bacteria > other Gammaproteobacteria > Vreelandella)
Derived from the reference map by orthology, which does not show that the pathway is active here.
Only part of this genome's gene assignments is listed here.

Reactions:
* D-Glucose 1-phosphate => UDP-glucose. UTP + D-Glucose 1-phosphate <=> Diphosphate + UDP-glucose (R00289, EC 2.7.7.9). Catalysed by UTP--glucose-1-phosphate uridylyltransferase: galU (QEN58_09310).
* D-Glucose 1-phosphate <=> D-Glucose 6-phosphate (R08639, EC 5.4.2.2). Catalysed by phosphoglucomutase: pgm (QEN58_06450); phosphomannomutase / phosphoglucomutase: QEN58_02325.
* D-Glucose 1-phosphate => CDP-glucose. CTP + D-Glucose 1-phosphate <=> Diphosphate + CDP-glucose (R00956, EC 2.7.7.33). Catalysed by glucose-1-phosphate cytidylyltransferase: rfbF (QEN58_16430).
* D-Glucose => D-Glucose 6-phosphate. ATP + D-Glucose <=> ADP + D-Glucose 6-phosphate (R00299, EC 2.7.1.2). Catalysed by glucokinase: glk (QEN58_11455).
* D-Glucose 6-phosphate <=> D-Fructose 6-phosphate (R00771, EC 5.3.1.9). Catalysed by glucose-6-phosphate isomerase: pgi (QEN58_06835), pgi (QEN58_11620).

The pathway described above: Starch and sucrose metabolism - Vreelandella neptunia MSP3
KEGG pathway half00500
Class: Metabolism > Carbohydrate metabolism
